Pyruvate metabolism in Prosthecobacter debontii
Subsystem of 48467.0 (lanl/friendlyNets), a genome-scale metabolic model of Prosthecobacter debontii. It holds 6 reactions and 6 genes.
The model file names no subsystems; reactions are grouped by the subsystem or pathway that their identifiers have in BiGG, VMH, KEGG or MetaCyc, so a group may be only a fragment of its pathway.

1. phosphate:oxaloacetate carboxy-lyase (adding phosphate;phosphoenolpyruvate-forming) (rxn00251_c0), EC 4.1.1.31
   Phosphate + Oxaloacetate + H+ <=> H2O + CO2 + Phosphoenolpyruvate  (cytosol)
   Genes: SKB07504.1

2. (R)-Lactate:NAD+ oxidoreductase (rxn00500_c0), EC 1.1.1.28
   NAD + D-Lactate <=> NADH + Pyruvate + H+  (cytosol)
   Genes: SKB01144.1

3. (S)-Lactate:ferricytochrome-c 2-oxidoreductase (rxn00145_c0), EC 1.1.2.3
   2 Cytochrome c3+ + L-Lactate <=> Pyruvate + 2 H+ + 2 Cytochrome c2+  (cytosol)
   Genes: SKA80505.1

4. ATP:pyruvate,phosphate phosphotransferase (rxn00151_c0), EC 2.7.9.1
   ATP + Phosphate + Pyruvate => PPi + AMP + Phosphoenolpyruvate + 2 H+  (cytosol)
   Genes: SKA99782.1

5. Acetyl phosphate phosphohydrolase (rxn00227_c0), EC 3.6.1.7
   Acetylphosphate + H2O => Phosphate + Acetate + H+  (cytosol)
   Genes: SKA96872.1

6. (R)-S-Lactoylglutathione methylglyoxal-lyase (isomerizing) (rxn01834_c0), EC 4.4.1.5
   (R)-S-Lactoylglutathione <=> GSH + 2-Oxopropanal  (cytosol)
   Genes: SKA97077.1

Genes: SKB07504.1, SKB01144.1, SKA80505.1, SKA99782.1, SKA96872.1, SKA97077.1